Cysteine Metabolism in Desulfovibrio sp.
Subsystem of Desulfovibrio sp. 3_1_syn3 (cgj-tang/MAMBO_MCMC_run), a genome-scale metabolic model of Desulfovibrio sp.. It holds 4 reactions and 5 genes.
The model file names no subsystems; reactions are grouped by the subsystem or pathway that their identifiers have in BiGG, VMH, KEGG or MetaCyc, so a group may be only a fragment of its pathway.

1. adenylyl-sulfate kinase (ADSK), EC 2.7.1.25
   5'-adenylyl sulfate(2-) + ATP -> ADP + H+ + (2R,3S,4R,5R)-5-(6-amino-9H-purin-9-yl)-4-hydroxy-2-({[(sulfonatooxy)phosphinato]oxy}methyl)oxolan-3-yl phosphate  (cytosol)
   Genes: 457398.5.peg.460

2. alanyl aminopeptidase (cys-gly) (AMPTASECG), EC 3.4.11.1
   L-cysteinylglycine + H2O -> L-cysteine + Glycine  (cytosol)
   Genes: 0000000.0.peg.2559 or 0000000.0.peg.427 or 0000000.0.peg.855

3. 3',5'-bisphosphate nucleotidase (BPNT), EC 3.1.3.7
   H2O + adenosine 3',5'-bismonophosphate(4-) -> AMP + phosphate  (cytosol)

4. cysteine synthase (CYSS), EC 2.5.1.47
   O-Acetyl-L-serine + Hydrogen sulfide -> acetate + L-cysteine + H+  (cytosol)
   Genes: 457398.5.peg.847